Benzoate degradation in Anabaena sp. PCC 7108
Subsystem of Anabaena_sp__PCC_7108_net_KBase_model (jackmeersman/ComputationalBiologyResearch), a genome-scale metabolic model of Anabaena sp. PCC 7108. It holds 4 reactions and 3 genes.
The model file names no subsystems; reactions are grouped by the subsystem or pathway that their identifiers have in BiGG, VMH, KEGG or MetaCyc, so a group may be only a fragment of its pathway.

1. 4-Carboxymethylbut-3-en-4-olide enol-lactonohydrolase, EC 3.1.1.24
   H2O + 3-oxoadipate-enol-lactone -> H+ + 3-Oxoadipate  (cytosol_0)
   Genes: kb|g.32082.CDS.2534

2. 3-oxoadipate:NADP+ oxidoreductase, EC 1.3.1.32
   NADP + 3-Oxoadipate <-> NADPH + H+ + Maleylacetate  (cytosol_0)
   Genes: kb|g.32082.CDS.2671

3. 3-oxoadipate:NAD+ oxidoreductase, EC 1.3.1.32
   NAD + 3-Oxoadipate <-> NADH + H+ + Maleylacetate  (cytosol_0)
   Genes: kb|g.32082.CDS.2671

4. 4-oxalocrotonate tautomerase, EC 5.3.2.-, 5.3.2.6
   2-Hydroxymuconate -> 4-Oxalocrotonate  (cytosol_0)
   Genes: kb|g.32082.CDS.964

Genes: kb|g.32082.CDS.2671, kb|g.32082.CDS.2534, kb|g.32082.CDS.964